A KEGG organism pathway
Organism: Bacillus velezensis TrigoCor1448 (Prokaryotes > Bacteria > Bacilli > Bacillus)
The steps and any description are KEGG's general ones. This genome's genes are matched to them by orthology.

## Reaction sequence 1
1) L-Glutamate => N-Acetyl-L-glutamate. Acetyl-CoA + L-Glutamate <=> CoA + N-Acetyl-L-glutamate (R00259, EC 2.3.1.1). Catalysed by glutamate N-acetyltransferase / amino-acid N-acetyltransferase: AJ82_06300.
2) N-Acetyl-L-glutamate => N-Acetyl-L-glutamate 5-phosphate. ATP + N-Acetyl-L-glutamate <=> ADP + N-Acetyl-L-glutamate 5-phosphate (R02649, EC 2.7.2.8). Catalysed by acetylglutamate kinase: AJ82_06305.
3) N-Acetyl-L-glutamate 5-phosphate => N-Acetyl-L-glutamate 5-semialdehyde. N-Acetyl-L-glutamate 5-semialdehyde + Orthophosphate + NADP+ <=> N-Acetyl-L-glutamate 5-phosphate + NADPH + H+ (R03443, EC 1.2.1.38). Catalysed by N-acetyl-gamma-glutamyl-phosphate reductase: AJ82_06295.
4) N-Acetyl-L-glutamate 5-semialdehyde => N-Acetylornithine. N-Acetylornithine + 2-Oxoglutarate <=> N-Acetyl-L-glutamate 5-semialdehyde + L-Glutamate (R02283, EC 2.6.1.11). Catalysed by acetylornithine/N-succinyldiaminopimelate aminotransferase: argD (AJ82_06310).
5) N-Acetylornithine => L-Ornithine. N-Acetylornithine + H2O <=> Acetate + L-Ornithine (R00669, EC 3.5.1.16). Catalysed by acetylornithine deacetylase: AJ82_11090. Alternatively: N-Acetylornithine + L-Glutamate <=> L-Ornithine + N-Acetyl-L-glutamate (R02282, EC 2.3.1.35). Catalysed by glutamate N-acetyltransferase / amino-acid N-acetyltransferase: AJ82_06300.

## Reaction sequence 2
1) Carbamoyl phosphate + L-Ornithine => L-Citrulline. Carbamoyl phosphate + L-Ornithine <=> Orthophosphate + L-Citrulline (R01398, EC 2.1.3.3). Catalysed by ornithine carbamoyltransferase: AJ82_06325.
2) L-Citrulline + L-Aspartate => N-(L-Arginino)succinate. ATP + L-Citrulline + L-Aspartate <=> AMP + Diphosphate + N-(L-Arginino)succinate (R01954, EC 6.3.4.5). Catalysed by argininosuccinate synthase: AJ82_14960.
3) N-(L-Arginino)succinate => L-Arginine + Fumarate. N-(L-Arginino)succinate <=> Fumarate + L-Arginine (R01086, EC 4.3.2.1). Catalysed by argininosuccinate lyase: AJ82_14955.

## Reaction sequence 3 (genes listed for only part of it)
1) Ammonia => L-Glutamine. ATP + L-Glutamate + Ammonia <=> ADP + Orthophosphate + L-Glutamine (R00253, EC 6.3.1.2). Catalysed by glutamine synthetase: AJ82_09815.
2) L-Glutamine => Carbamoyl phosphate. 2 ATP + L-Glutamine + HCO3- + H2O <=> 2 ADP + Orthophosphate + L-Glutamate + Carbamoyl phosphate (R00575, EC 6.3.5.5). Catalysed by carbamoyl-phosphate synthase large subunit: AJ82_06320, AJ82_08785; carbamoyl-phosphate synthase small subunit: AJ82_06315, AJ82_08780.
3) Carbamoyl phosphate => L-Citrulline. Reaction R01398 (AJ82_06325), as in step 1 of reaction sequence 2.
4) L-Citrulline => N-(L-Arginino)succinate. Reaction R01954 (AJ82_14960), as in step 2 of reaction sequence 2.
5) N-(L-Arginino)succinate => L-Arginine. Reaction R01086 (AJ82_14955), as in step 3 of reaction sequence 2.
6) L-Arginine => CO2 + Ammonia. Reaction R13308. No gene is listed for this step.

## Further reactions
- N-Acetyl-L-citrulline => L-Citrulline. N-Acetyl-L-citrulline + H2O <=> Acetate + L-Citrulline (R09107, EC 3.5.1.16). Catalysed by acetylornithine deacetylase: AJ82_11090.
- L-Arginine => L-Ornithine + Urea. L-Arginine + H2O <=> L-Ornithine + Urea (R00551, EC 3.5.3.1). Catalysed by arginase: AJ82_20980.
- L-Glutamate <=> Ammonia. L-Glutamate + NAD+ + H2O <=> 2-Oxoglutarate + Ammonia + NADH + H+ (R00243, EC 1.4.1.2). Catalysed by glutamate dehydrogenase: AJ82_11975, AJ82_19760.
- L-Arginine <=> L-Citrulline. 2 L-Arginine + 3 Reduced flavodoxin + 4 Oxygen <=> 2 L-Citrulline + 2 Nitric oxide + 3 Oxidized flavodoxin + 4 H2O (R11711, EC 1.14.14.47). Catalysed by nitric-oxide synthase, bacterial: AJ82_04375.
- L-Glutamine => Ammonia. L-Glutamine + H2O <=> L-Glutamate + Ammonia (R00256, EC 3.5.1.2, 6.3.5.5). Catalysed by glutaminase: AJ82_01535, AJ82_08400; carbamoyl-phosphate synthase large subunit: AJ82_06320, AJ82_08785; carbamoyl-phosphate synthase small subunit: AJ82_06315, AJ82_08780; phosphoribosylformylglycinamidine synthase subunit PurQ / glutaminase: AJ82_03845.
- Urea => Ammonia + HCO3-. Urea + 2 H2O <=> HCO3- + 2 Ammonia (R13420, EC 3.5.1.5). Catalysed by urease subunit alpha: ureC (AJ82_19090); urease subunit beta: AJ82_19095; urease subunit gamma: AJ82_19100.
- 2-Oxoglutarate => L-Glutamate. L-Aspartate + 2-Oxoglutarate <=> Oxaloacetate + L-Glutamate (R00355, EC 2.6.1.1). Catalysed by aspartate aminotransferase: AJ82_11655; aspartate aminotransferase: AJ82_05480.

## Compounds on the reference map, across all species
CO2; Ammonia; L-Glutamate; 2-Oxoglutarate; L-Aspartate; L-Arginine; L-Glutamine; L-Ornithine; Urea; Fumarate; Carbamoyl phosphate; HCO3-; L-Citrulline; N-Acetylornithine; N-Acetyl-L-glutamate; Urea-1-carboxylate; N-Acetyl-L-glutamate 5-semialdehyde; N-(L-Arginino)succinate; N-Acetyl-L-glutamate 5-phosphate; N-Acetyl-L-citrulline; LysW-L-glutamate; LysW-L-glutamyl 5-phosphate; LysW-L-glutamate 5-semialdehyde; LysW-L-ornithine

The pathway described above: Arginine biosynthesis - Bacillus velezensis TrigoCor1448
KEGG pathway bamt00220
Class: Metabolism > Amino acid metabolism

## Modules complete in this genome
- Ornithine biosynthesis, glutamate => ornithine (M00028)
- Arginine biosynthesis, ornithine => arginine (M00844)

## Related pathways
- Citrate cycle (TCA cycle); Pyrimidine metabolism; Alanine, aspartate and glutamate metabolism; Arginine and proline metabolism; D-Amino acid metabolism; Nitrogen metabolism
